AGORA2 Salmonella enterica subsp enterica serovar Enteritidis str 543463 40 18: Cell wall biosynthesis
Organism: Salmonella enterica subsp enterica serovar Enteritidis str 543463 40 18
35 reactions and 23 genes.

- Ethanolamine => Acetaldehyde + Ammonium in the cytosol. Ethanolamine ammonia-lyase (EC 4.3.1.7), encoded by SEEE4018_RS43755 or SEEE4018_RS43760.
- Acetyl-CoA + D-Glucosamine 1-phosphate => N-Acetyl-D-glucosamine 1-phosphate + Coenzyme A + proton in the cytosol. glucosamine-1-phosphate N-acetyltransferase (EC 2.3.1.157), encoded by 984216.3.2739_5_4.peg.
- ATP + Ammonium + Undecaprenyl-diphospho-N-acetylmuramoyl-(N-acetylglucosamine)-L-alanyl-D-glutamyl-L-lysyl-D-alanyl-D-alanine => ADP + proton + hydrogenphosphate + Undecaprenyl-diphospho-N-acetylmuramoyl-(N-acetylglucosamine)-L-alanyl-D-glutaminyl-L-lysyl-D-alanyl-D-alanine in the cytosol. glutamine synthetase (uaaAgld) (EC 6.3.1.2), encoded by SEEE4018_RS27335.
- Glycerol 3-phosphate + fa6coa,Iso-C16:0 CoA Isohexadecanoyl-CoA <=> 1-hexadecanoyl-sn-glycerol 3-phosphate + Coenzyme A in the cytosol. Hexadecanoyl(palmitoyl)-glycerol-3-phosphate O-acyltransferase, encoded by SEEE4018_RS30450 or (SEEE4018_RS34095 and SEEE4018_RS36855).
- D-Glucosamine 1-phosphate <=> D-Glucosamine 6-phosphate in the cytosol. phosphoglucosamine mutase (EC 5.4.2.10), encoded by 984216.3.2696_3.peg.
- Glycerol 3-phosphate + Stearoyl-CoA (n-C18:0CoA) => 1-octadecanoyl-sn-glycerol 3-phosphate + Coenzyme A in the cytosol. Stearoyl-glycerol-3-phosphate O-acyltransferase, encoded by SEEE4018_RS30450 or (SEEE4018_RS36855 and SEEE4018_RS34095).
- Glycerol 3-phosphate + Tetradecanoyl-CoA (n-C14:0CoA) <=> 1-tetradecanoyl-sn-glycerol 3-phosphate + Coenzyme A in the cytosol. Tetradecanoyl-CoA(myristoyl)-glycerol-3-phosphate O-acyltransferase, encoded by SEEE4018_RS30450 or (SEEE4018_RS34095 and SEEE4018_RS36855).
- dTDP-4-dehydro-6-deoxy-alpha-D-glucose(2-) + L-glutamate => 2-Oxoglutarate + dTDP-4-amino-4,6-dideoxy-D-galactose in the cytosol. dTDP-4-amino-4,6-dideoxy-D-glucose transaminase (EC 2.6.1.59), encoded by SEEE4018_RS29040.
- Acetyl-CoA + dTDP-4-amino-4,6-dideoxy-D-galactose => Coenzyme A + dTDP-4-acetamido-4,6-dideoxy-D-galactose + proton in the cytosol. dTDP-4-amino-4,6-dideoxy-D-glucose acetyltransferase (EC 2.3.1.210), encoded by SEEE4018_RS29035.
- dTDP-4-dehydro-6-deoxy-alpha-D-glucose(2-) => dTDP-4-dehydro-6-deoxy-L-mannose(2-) in the cytosol. DTDP-4-Dehydrorhamnose 3, 5-Epimerase (EC 5.1.3.13), encoded by SEEE4018_RS25950.
- Myristoyllipoteichoic acid (n=24), linked, unsubstituted + 24 UDP-N-acetyl-alpha-D-glucosamine(2-) <=> 24 proton + Myristoyllipoteichoic acid (n=24), linked, N-acetyl-D-glucosamine + 24 UDP in the cytosol. myristoyl-lipoteichoic acid synthesis (n=24), linked, N-acetylglucosamine substituted (EC 2.7.8.-), encoded by SEEE4018_RS29005.
- Palmitoyllipoteichoic acid (n=24), linked, unsubstituted + 24 UDP-N-acetyl-alpha-D-glucosamine(2-) <=> 24 proton + Palmitoyllipoteichoic acid (n=24), linked, N-acetyl-D-glucosamine + 24 UDP in the cytosol. palmitoyl-lipoteichoic acid synthesis (n=24), linked, N-acetylglucosamine substituted (EC 2.7.8.-), encoded by SEEE4018_RS29005.
- Stearoyllipoteichoic acid (n=24), linked, unsubstituted + 24 UDP-N-acetyl-alpha-D-glucosamine(2-) <=> 24 proton + Stearoyllipoteichoic acid (n=24), linked, N-acetyl-D-glucosamine + 24 UDP in the cytosol. stearoyl-lipoteichoic acid synthesis (n=24), linked, N-acetylglucosamine substituted (EC 2.7.8.-), encoded by SEEE4018_RS29005.
- Anteisopentadecanoyllipoteichoic acid (n=24), linked, unsubstituted + 24 UDP-N-acetyl-alpha-D-glucosamine(2-) <=> Anteisopentadecanoyllipoteichoic acid (n=24), linked, N-acetyl-D-glucosamine + 24 proton + 24 UDP in the cytosol. anteisopentadecanoyl-lipoteichoic acid synthesis (n=24), linked, N-acetylglucosamine substituted (EC 2.7.8.-), encoded by SEEE4018_RS29005.
- Anteisoheptadecanoyllipoteichoic acid (n=24), linked, unsubstituted + 24 UDP-N-acetyl-alpha-D-glucosamine(2-) <=> Anteisoheptadecanoyllipoteichoic acid (n=24), linked, N-acetyl-D-glucosamine + 24 proton + 24 UDP in the cytosol. anteisoheptadecanoyl-lipoteichoic acid synthesis (n=24), linked, N-acetylglucosamine substituted (EC 2.7.8.-), encoded by SEEE4018_RS29005.
- Isotetradecanoyllipoteichoic acid (n=24), linked, unsubstituted + 24 UDP-N-acetyl-alpha-D-glucosamine(2-) <=> 24 proton + Isotetradecanoyllipoteichoic acid (n=24), linked, N-acetyl-D-glucosamine + 24 UDP in the cytosol. isotetradecanoyl-lipoteichoic acid synthesis (n=24), linked, N-acetylglucosamine substituted (EC 2.7.8.-), encoded by SEEE4018_RS29005.
- Isopentadecanoyllipoteichoic acid (n=24), linked, unsubstituted + 24 UDP-N-acetyl-alpha-D-glucosamine(2-) <=> 24 proton + Isopentadecanoyllipoteichoic acid (n=24), linked, N-acetyl-D-glucosamine + 24 UDP in the cytosol. isopentadecanoyl-lipoteichoic acid synthesis (n=24), linked, N-acetylglucosamine substituted (EC 2.7.8.-), encoded by SEEE4018_RS29005.
- Isohexadecanoyllipoteichoic acid (n=24), linked, unsubstituted + 24 UDP-N-acetyl-alpha-D-glucosamine(2-) <=> 24 proton + Isohexadecanoyllipoteichoic acid (n=24), linked, N-acetyl-D-glucosamine + 24 UDP in the cytosol. isohexadecanoyl-lipoteichoic acid synthesis (n=24), linked, N-acetylglucosamine substituted (EC 2.7.8.-), encoded by SEEE4018_RS29005.
- Isoheptadecanoyllipoteichoic acid (n=24), linked, unsubstituted + 24 UDP-N-acetyl-alpha-D-glucosamine(2-) <=> 24 proton + Isoheptadecanoyllipoteichoic acid (n=24), linked, N-acetyl-D-glucosamine + 24 UDP in the cytosol. isoheptadecanoyl-lipoteichoic acid synthesis (n=24), linked, N-acetylglucosamine substituted (EC 2.7.8.-), encoded by SEEE4018_RS29005.
- proton + Nicotinamide adenine dinucleotide phosphate - reduced + UDP-N-acetyl-3-O-(1-carboxyvinyl)-D-glucosamine => Nicotinamide adenine dinucleotide phosphate + UDP-N-acetylmuramate in the cytosol. UDP-N-acetylenolpyruvoylglucosamine reductase (EC 1.1.1.158), encoded by SEEE4018_RS44290.
- L-alanine + ATP + UDP-N-acetylmuramate => ADP + proton + hydrogenphosphate + UDP-N-acetylmuramoyl-L-alanine in the cytosol. UDP-N-acetylmuramoyl-L-alanine synthetase (EC 6.3.2.8), encoded by SEEE4018_RS40995.
- ATP + D-Glutamate + UDP-N-acetylmuramoyl-L-alanine => ADP + proton + hydrogenphosphate + UDP-N-acetylmuramoyl-L-alanyl-D-glutamate in the cytosol. UDP-N-acetylmuramoyl-L-alanyl-D-glutamate synthetase (EC 6.3.2.9), encoded by SEEE4018_RS41010.
- meso-2,6-Diaminoheptanedioate + ATP + UDP-N-acetylmuramoyl-L-alanyl-D-glutamate => ADP + proton + hydrogenphosphate + UDP-N-acetylmuramoyl-L-alanyl-D-gamma-glutamyl-meso-2,6-diaminopimelate in the cytosol. UDP-N-acetylmuramoyl-L-alanyl-D-glutamyl-meso-2,6-diaminopimelate synthetase (EC 6.3.2.13), encoded by SEEE4018_RS41025.
- D-Alanyl-D-alanine + ATP + UDP-N-acetylmuramoyl-L-alanyl-D-gamma-glutamyl-meso-2,6-diaminopimelate => ADP + proton + hydrogenphosphate + UDP-N-acetylmuramoyl-L-alanyl-D-glutamyl-meso-2,6-diaminopimeloyl-D-alanyl-D-alanine in the cytosol. UDP-N-acetylmuramoyl-L-alanyl-D-glutamyl-meso-2,6-diaminopimeloyl-D-alanyl-D-alanine synthetase (EC 6.3.2.15), no gene assigned.
- Undecaprenyl phosphate + UDP-N-acetylmuramoyl-L-alanyl-D-glutamyl-meso-2,6-diaminopimeloyl-D-alanyl-D-alanine => Undecaprenyl-diphospho-N-acetylmuramoyl-L-alanyl-D-glutamyl-meso-2,6-diaminopimeloyl-D-alanyl-D-alanine + UMP in the cytosol. phospho-N-acetylmuramoyl-pentapeptide-transferase (meso-2,6-diaminopimelate) (EC 2.7.8.13), encoded by SEEE4018_RS41015.
- UDP-N-acetyl-alpha-D-glucosamine(2-) + Undecaprenyl-diphospho-N-acetylmuramoyl-L-alanyl-D-glutamyl-meso-2,6-diaminopimeloyl-D-alanyl-D-alanine => proton + Undecaprenyl-diphospho-N-acetylmuramoyl-(N-acetylglucosamine)-L-ala-D-glu-meso-2,6-diaminopimeloyl-D-ala-D-ala + UDP in the cytosol. UDP-N-acetylglucosamine-N-acetylmuramyl-(pentapeptide)pyrophosphoryl-undecaprenol N-acetylglucosamine transferase (EC 2.4.1.227), encoded by SEEE4018_RS41000.
- ATP + Ammonium + Undecaprenyl-diphospho-N-acetylmuramoyl-(N-acetylglucosamine)-L-ala-D-glu-meso-2,6-diaminopimeloyl-D-ala-D-ala => ADP + proton + hydrogenphosphate + Undecaprenyl-diphospho-N-acetylmuramoyl-(N-acetylglucosamine)-L-alanyl-D-glutaminyl-meso-2,6-diaminopimeloyl-D-alanyl-D-alanine in the cytosol. glutamine synthetase (uaagmda) (EC 6.3.1.2), encoded by SEEE4018_RS27335.
- Peptidoglycan polymer (n-1 subunits) + proton + Undecaprenyl-diphospho-N-acetylmuramoyl-(N-acetylglucosamine)-L-ala-D-glu-meso-2,6-diaminopimeloyl-D-ala-D-ala => Peptidoglycan polymer (n subunits) + Carbon dioxide + Undecaprenyl diphosphate in the cytosol. Peptidoglycan subunit synthesis, encoded by SEEE4018_RS40680 or SEEE4018_RS31125.
- Water + Undecaprenyl diphosphate => proton + hydrogenphosphate + Undecaprenyl phosphate in the cytosol. undecaprenyl-diphosphatase (EC 3.6.1.27), encoded by SEEE4018_RS36845.
- UDP-N-acetyl-alpha-D-glucosamine(2-) + Undecaprenyl phosphate => UMP + Undecaprenyl diphospho N-acetyl-glucosamine in the cytosol. UDP-N-acetylglucosamine:undecaprenylphosphate N-acetylglucosamine -1-phosphate transferase (EC 2.7.8.33), encoded by SEEE4018_RS29005.
- UDP-N-acetylmuramoyl-L-alanyl-gamma-D-glutamyl-L-lysyl-D-alanyl-D-alanine + Undecaprenyl phosphate => Undecaprenyl-diphospho-N-acetylmuramoyl-L-alanyl-gamma-D-glutamyl-L-lysyl-D-alanyl-D-alanine + UMP in the cytosol. phospho-N-acetylmuramoyl-pentapeptide-transferase (gamma-glutamate) (EC 2.7.8.13), encoded by SEEE4018_RS41015.
- Undecaprenyl-diphospho-N-acetylmuramoyl-L-alanyl-gamma-D-glutamyl-L-lysyl-D-alanyl-D-alanine + UDP-N-acetyl-alpha-D-glucosamine(2-) => proton + Undecaprenyl-diphospho-N-acetylmuramoyl-(N-acetylglucosamine)-L-alanyl-gamma-D-glutamyl-L-lysyl-D-alanyl-D-alanine + UDP in the cytosol. UDP-N-acetylglucosamine-N-acetylmuramyl-(pentapeptide)pyrophosphoryl-undecaprenol N-acetylglucosamine transferase (EC 2.4.1.227), encoded by SEEE4018_RS41000.
- ATP + Ammonium + Undecaprenyl-diphospho-N-acetylmuramoyl-(N-acetylglucosamine)-L-alanyl-gamma-D-glutamyl-L-lysyl-D-alanyl-D-alanine => ADP + proton + hydrogenphosphate + Undecaprenyl-diphospho-N-acetylmuramoyl-(N-acetylglucosamine)-L-alanyl-D-isoglutaminyl-L-lysyl-D-alanyl-D-alanine in the cytosol. glutamine synthetase (uaaGgla) (EC 6.3.1.2), encoded by SEEE4018_RS27335.
- Farnesyl diphosphate + 8 Isopentenyl diphosphate => 8 Diphosphate + Undecaprenyl diphosphate in the cytosol. Undecaprenyl diphosphate synthase (EC 2.5.1.31), encoded by SEEE4018_RS40520.
- 2-Octaprenyl-6-methoxy-1,4-benzoquinone + S-Adenosyl-L-methionine => 2-Octaprenyl-3-methyl-6-methoxy-1,4-benzoquinone + S-Adenosyl-L-homocysteine + proton in the cytosol. URFGTT (EC 2.1.1.-), encoded by 984216.3.970_13.peg.

Genes: SEEE4018_RS29005, SEEE4018_RS43755, SEEE4018_RS43760, 984216.3.2739_5_4.peg, SEEE4018_RS27335, SEEE4018_RS30450, SEEE4018_RS34095, SEEE4018_RS36855, SEEE4018_RS41015, SEEE4018_RS40680, SEEE4018_RS31125, 984216.3.2696_3.peg, SEEE4018_RS29035, SEEE4018_RS29040, SEEE4018_RS25950, SEEE4018_RS41025, SEEE4018_RS41000, SEEE4018_RS41010, SEEE4018_RS40995, SEEE4018_RS44290, SEEE4018_RS36845, SEEE4018_RS40520, 984216.3.970_13.peg